One subsystem of Model Exported from COBRA Toolbox (hongzhonglu/yeast_GEM_multi_omics_analysis), a genome-scale metabolic model of Saccharomyces cerevisiae S288C: 11 reactions and 7 genes.

- chorismate + L-glutamine → 4-amino-4-deoxychorismate + L-glutamate in the cytoplasm. 4-amino-4-deoxychorismate synthase, encoded by ABZ1.
- 4-amino-4-deoxychorismate → 4-aminobenzoate + H+ + pyruvate in the cytoplasm. 4-aminobenzoate synthase, encoded by ABZ2.
- 7,8-dihydropteroate + ATP + L-glutamate → ADP + dihydrofolic acid + H+ + phosphate in the cytoplasm. dihydrofolate synthase, encoded by FOL3. MetaNetX ID curated (PR #220)
- dihydrofolic acid + H+ + NADPH → NADP(+) + THF in the cytoplasm. dihydrofolate reductase, encoded by DFR1.
- 7,8-dihydroneopterin → 2-amino-6-(hydroxymethyl)-7,8-dihydropteridin-4-ol + glycolaldehyde in the cytoplasm. dihydroneopterin aldolase, encoded by FOL1.
- 2-amino-6-(hydroxymethyl)-7,8-dihydropteridin-4-ol + ATP → (2-amino-4-hydroxy-7,8-dihydropteridin-6-yl)methyl trihydrogen diphosphate + AMP + H+ in the cytoplasm. 2-amino-4-hydroxy-6-hydroxymethyldihydropteridine diphosphokinase, encoded by FOL1.
- (2-amino-4-hydroxy-7,8-dihydropteridin-6-yl)methyl trihydrogen diphosphate + 4-aminobenzoate → 7,8-dihydropteroate + diphosphate in the cytoplasm. dihydropteroate synthase, encoded by FOL1. MetaNetX ID curated (PR #220)
- 2-amino-6-(hydroxymethyl)-7,8-dihydropteridin-4-ol + 4-aminobenzoate → 7,8-dihydropteroate + H2O in the cytoplasm. dihydropteroate synthase, encoded by FOL1. MetaNetX ID curated (PR #220)
- GTP + H2O → 7,8-dihydroneopterin 3'-triphosphate + formate + H+ in the cytoplasm. GTP cyclohydrolase I, encoded by FOL2.
- 7,8-dihydroneopterin 3'-triphosphate + H2O → 7,8-dihydroneopterin 3'-phosphate + diphosphate + H+ in the cytoplasm. dihydroneopterin triphosphate pyrophosphatase, no gene assigned.
- 7,8-dihydroneopterin 3'-phosphate + H2O → 7,8-dihydroneopterin + phosphate in the cytoplasm. dihydroneopterin monophosphate dephosphorylase, encoded by GET3. MetaNetX ID curated (PR #220)

Genes: FOL1, ABZ1, ABZ2, DFR1, FOL3, GET3, FOL2

Subsystem: Folate biosynthesis